378_genome (pavan-kumar-s/community_modelling): lipoate biosynthesis and incorporation II
Organism: an organism or community that the file does not name
3 reactions.

- ATP + Lipoate -> PPi + Lipoyl-AMP in the cytosol. ATP:lipoate adenylyltransferase (EC 6.3.1.20, 2.7.7.63), no gene assigned. KEGG R07770; MetaNetX MNXR101081.
- Apoprotein + Lipoyl-AMP -> 2 H+ + AMP + Protein N6-(lipoyl)lysine in the cytosol. rxn07585 (EC 6.3.1.20, 2.7.7.63), no gene assigned. KEGG R07771; MetaNetX MNXR111358.
- ATP + (R)-Lipoic acid -> PPi + Lipoyl-AMP in the cytosol. ATP:lipoate adenylyltransferase (EC 6.3.1.20, 2.7.7.63), no gene assigned.